Thiamine metabolism in Acinetobacter johnsonii CIP 64 6
Subsystem of AGORA2 Acinetobacter johnsonii CIP 64 6, a genome-scale metabolic model of Acinetobacter johnsonii CIP 64 6, version 2.01. It holds 13 reactions and 15 genes.

1. 4-amino-5-hydroxymethyl-2-methylpyrimidine synthetase
   5-amino-1-(5-phospho-D-ribosyl)imidazole + H2O -> 4-Amino-5-hydroxymethyl-2-methylpyrimidine + glycolaldehyde + 0.5 O2 + phosphate  (cytosol)
   Genes: F986_RS05385

2. hydroxymethylpyrimidine kinase (ATP), EC 2.7.1.49
   4-Amino-5-hydroxymethyl-2-methylpyrimidine + ATP -> 4-Amino-2-methyl-5-phosphomethylpyrimidine + ADP + H+  (cytosol)
   Genes: F986_RS10835

3. phosphomethylpyrimidine kinase, EC 2.7.4.7
   4-Amino-2-methyl-5-phosphomethylpyrimidine + ATP -> 2-Methyl-4-amino-5-hydroxymethylpyrimidine diphosphate + ADP  (cytosol)
   Genes: 1217663.3.1500_18.peg

4. thiamine-phosphate diphosphorylase, EC 2.5.1.3
   2-Methyl-4-amino-5-hydroxymethylpyrimidine diphosphate + 4-Methyl-5-(2-phosphoethyl)-thiazole + H+ -> Diphosphate + Thiamin monophosphate  (cytosol)
   Genes: F986_RS15650

5. thiamine-phosphate kinase, EC 2.7.4.16
   ATP + Thiamin monophosphate -> ADP + Thiamine diphosphate  (cytosol)
   Genes: F986_RS00425

6. Thiamine-phosphate diphosphorylase
   2-Methyl-4-amino-5-hydroxymethylpyrimidine diphosphate + 4-Methyl-5-[2-(phosphonooxy)ethyl]-1,3-thiazole-2-carboxylate + 2 H+ <-> CO2 + Diphosphate + Thiamin monophosphate  (cytosol)
   Genes: 1217663.3.2467_5.peg

7. 4-amino-2-methyl-5-phosphomethylpyrimidine synthetase
   5-amino-1-(5-phospho-D-ribosyl)imidazole + H2O + NAD+ -> 4-Amino-2-methyl-5-phosphomethylpyrimidine + 2 Formate + 3 H+ + NADH  (cytosol)

8. 4-amino-2-methyl-5-phosphomethylpyrimidine synthetase
   5-amino-1-(5-phospho-D-ribosyl)imidazole + S-Adenosyl-L-methionine -> 4-Amino-2-methyl-5-phosphomethylpyrimidine + carbon monoxide + 5-Deoxyadenosine + Formate + 2 H+ + L-methionine  (cytosol)
   Genes: 1217663.3.400_16.peg

9. Glycine oxidase, EC 1.4.3.19
   Glycine + O2 -> Hydrogen peroxide + Iminoglycine  (cytosol)
   Genes: 1217663.3.1444.peg

10. Thiazole synthase
   1-deoxy-D-xylulose 5-phosphate + Iminoglycine + Thiocarboxy-[ThiS protein] <-> 2-[(2R,5Z)-2-Carboxy-4-methylthiazol-5(2H)-ylidene]ethyl phosphate + 2 H2O + H+ + [ThiS protein]  (cytosol)
   Genes: 1217663.3.2189.peg

11. Glycine oxidase, EC 1.4.3.19, 1.4.3.3
   Glycine + H2O + O2 -> glyoxylate + Hydrogen peroxide + Ammonium  (cytosol)
   Genes: F986_RS10570 or WP_004694846.1

12. hydroxyethylthiazole kinase, EC 2.7.1.50
   4-Methyl-5-(2-hydroxyethyl)-thiazole + ATP -> 4-Methyl-5-(2-phosphoethyl)-thiazole + ADP + H+  (cytosol)
   Genes: F986_RS16040 or WP_004696892.1

13. thiazole phosphate synthesis
   ATP + L-cysteine + 1-deoxy-D-xylulose 5-phosphate + L-tyrosine -> 4-Hydroxy-benzyl alcohol + 4-Methyl-5-(2-phosphoethyl)-thiazole + L-alanine + AMP + CO2 + H2O + H+ + Diphosphate  (cytosol)
   Genes: F986_RS14280 and unknown gene and F986_RS14285 and unknown genes